Generated by homology with MetaCyc database (JunGeng/Microbiota-D3): adenine salvage
Organism: an organism or community that the file does not name
3 reactions and 3 genes.

1. adenine phosphoribosyltransferase (ADENPRIBOSYLTRAN-RXN), EC 2.4.2.7
   adenine + 5-phospho-alpha-D-ribose 1-diphosphate → AMP + diphosphate  (system)
   Genes: YP_007823713.1
   Rhea 16609; KEGG R00190

2. adenine deaminase (ADENINE-DEAMINASE-RXN), EC 3.5.4.2
   adenine + H+ + H2O → ammonium + hypoxanthine  (system)
   Genes: YP_007823018.1
   Rhea 23689; KEGG R01244

3. hypoxanthine phosphoribosyltransferase (HYPOXANPRIBOSYLTRAN-RXN), EC 2.4.2.8
   hypoxanthine + 5-phospho-alpha-D-ribose 1-diphosphate → IMP + diphosphate  (system)
   Genes: YP_007822521.1
   Rhea 17973; KEGG R01132